Glycerophospholipid metabolism in Bacteroides sp. (part 1 of 2)
Subsystem of Bacteroides sp. 20_3 (cgj-tang/MAMBO_MCMC_run), a genome-scale metabolic model of Bacteroides sp.. It holds 176 reactions and 12 genes.
The model file names no subsystems; reactions are grouped by the subsystem or pathway that their identifiers have in BiGG, VMH, KEGG or MetaCyc, so a group may be only a fragment of its pathway.

- 14-methyl-hexa-decanoyl-ACP + CoA ⇌ acyl carrier protein + fa12coa,Anteiso-C17:0 CoA Anteisoheptadecanoyl-CoA in the cytosol. 14-methyl-hexa-decanoyl-ACP[acyl-carrier-protein] transferase (EC 2.3.1.180), encoded by 0000000.0.peg.1520 [g7].
- 2-methylbutanoyl-CoA(4-) + acyl carrier protein ⇌ 2-methylbutanoyl-ACP,2-methylbutyryl-ACP + CoA in the cytosol. 2-methylbutanoyl-CoA[acyl-carrier-protein] transferase (EC 2.3.1.180), encoded by 0000000.0.peg.1520 [g7].
- 12-methyl-tetra-decanoyl-ACP + CoA ⇌ acyl carrier protein + fa4coa,Anteiso-C15:0 CoA Anteisopentadecanoyl-CoA in the cytosol. 12-methyl-tetra-decanoyl-ACP[acyl-carrier-protein] transferase (EC 2.3.1.180), encoded by 0000000.0.peg.1520 [g7].
- acyl carrier protein + isobutyryl-CoA(4-) ⇌ 2-methylpropionyl-ACP,isobutyryl-ACP + CoA in the cytosol. 2-methylpropionyl-CoA[acyl-carrier-protein] transferase (EC 2.3.1.180), encoded by 0000000.0.peg.1520 [g7].
- 14-methyl-pentadecanoyl-ACP + CoA ⇌ acyl carrier protein + fa6coa,Iso-C16:0 CoA Isohexadecanoyl-CoA in the cytosol. 14-methyl-pentadecanoyl-ACP[acyl-carrier-protein] transferase (EC 2.3.1.180), encoded by 0000000.0.peg.1520 [g7].
- 15-methyl-hexa-decanoyl-ACP + CoA ⇌ acyl carrier protein + fa11coa, Iso-C17:0 CoA Isoheptadecanoyl-CoA in the cytosol. 15-methyl-hexa-decanoyl-ACP[acyl-carrier-protein] transferase (EC 2.3.1.180), encoded by 0000000.0.peg.1520 [g7].
- 13-methyl-tetra-decanoyl-ACP + CoA ⇌ acyl carrier protein + fa3coa,Iso-C15:0 CoA Isopentadecanoyl-CoA in the cytosol. 13-methyl-tetra-decanoyl-ACP[acyl-carrier-protein] transferase (EC 2.3.1.180), encoded by 0000000.0.peg.1520 [g7].
- 12-methyl-tridecanoyl-ACP + CoA ⇌ acyl carrier protein + fa1coa,Iso-C14:0 CoA Isotetradecanoyl-CoA in the cytosol. 12-methyl-tridecanoyl-ACP[acyl-carrier-protein] transferase (EC 2.3.1.180), encoded by 0000000.0.peg.1520 [g7].
- acyl carrier protein + Isovaleryl-CoA ⇌ 3-methylbutanoyl-ACP,isovaleryl-ACP + CoA in the cytosol. 3-methylbutanoyl-CoA[acyl-carrier-protein] transferase (EC 2.3.1.180), encoded by 0000000.0.peg.1520 [g7].
- CoA + Palmitoyl-ACP (n-C16:0ACP) ⇌ acyl carrier protein + Palmitoyl-CoA (n-C16:0CoA) in the cytosol. hexadecanoyl-ACP[acyl-carrier-protein] transferase (EC 2.3.1.180), encoded by 0000000.0.peg.1520 [g7].
- CoA + Octadecanoyl-ACP (n-C18:0ACP) ⇌ acyl carrier protein + Stearoyl-CoA (n-C18:0CoA) in the cytosol. stearyl-ACP[acyl-carrier-protein] transferase (EC 2.3.1.180), encoded by 0000000.0.peg.1520 [g7].
- CoA + Myristoyl-ACP (n-C14:0ACP) ⇌ acyl carrier protein + Tetradecanoyl-CoA (n-C14:0CoA) in the cytosol. tetradecanoyl-ACP[acyl-carrier-protein] transferase (EC 2.3.1.180), encoded by 0000000.0.peg.1520 [g7].
- 1-tetradecanoyl-sn-glycerol 3-phosphate + Tetradecanoyl-CoA (n-C14:0CoA) → CoA + 1,2-ditetradecanoyl-sn-glycerol 3-phosphate in the cytosol. myristoyl-1-acylglycerol-3-phosphate O-acyltransferase (EC 2.3.1.51), encoded by 0000000.0.peg.4440 [g45].
- CTP + H+ + 1,2-ditetradecanoyl-sn-glycerol 3-phosphate → CDP-1,2-ditetradecanoylglycerol + Diphosphate in the cytosol. CDP-diacylglycerol synthetase (n-C14:0) (EC 2.7.7.41), encoded by 0000000.0.peg.1793 [g210].
- CDP-1,2-ditetradecanoylglycerol + L-serine → CMP + H+ + phosphatidylserine (ditetradecanoyl, n-C14:0) in the cytosol. Phosphatidylserine syntase (n-C14:0) (EC 2.7.8.8), encoded by 0000000.0.peg.3385 [g600].
- H+ + phosphatidylserine (ditetradecanoyl, n-C14:0) → CO2 + phosphatidylethanolamine (ditetradecanoyl, n-C14:0) in the cytosol. Phosphatidylserine decarboxylase (n-C14:0) (EC 4.1.1.65), encoded by 0000000.0.peg.3386 [g597].
- H2O + phosphatidylethanolamine (ditetradecanoyl, n-C14:0) → 2-Acyl-sn-glycero-3-phosphoethanolamine (n-C14:0) + H+ + tetradecanoate (n-C14:0) in the cytosol. Phospholipase A1 (phosphatidylethanolamine, n-C14:0) (EC 3.1.1.32), encoded by 0000000.0.peg.1441 [g573].
- 2-Acyl-sn-glycero-3-phosphoethanolamine (n-C14:0) + H2O → sn-Glycero-3-phosphoethanolamine + H+ + tetradecanoate (n-C14:0) in the cytosol. Lysophospholipase L2 (2-acylglycerophosphoethanolamine, n-C14:0) (EC 3.1.1.5), encoded by 0000000.0.peg.4438 [g453].
- sn-Glycero-3-phosphoethanolamine + H2O → etha + Glycerol 3-phosphate + H+ in the cytosol. Glycerophosphodiester phosphodiesterase (Glycerophosphoethanolamine) (EC 3.1.4.46), encoded by 0000000.0.peg.3716 [g367] or 0000000.0.peg.4039 [g368].
- Glycerol 3-phosphate + NAD+ ⇌ Dihydroxyacetone phosphate + H+ + NADH in the cytosol. glycerol-3-phosphate dehydrogenase (NAD) (EC 1.1.1.94), encoded by 0000000.0.peg.1065 [g305].
- H2O + phosphatidylethanolamine (ditetradecanoyl, n-C14:0) → 1-Acyl-sn-glycero-3-phosphoethanolamine (n-C14:0) + H+ + tetradecanoate (n-C14:0) in the cytosol. Phospholipase A2 (phosphatidylethanolamine, n-C14:0) (EC 3.1.1.4), encoded by 0000000.0.peg.1441 [g573].
- 1-Acyl-sn-glycero-3-phosphoethanolamine (n-C14:0) + H2O → sn-Glycero-3-phosphoethanolamine + H+ + tetradecanoate (n-C14:0) in the cytosol. Lysophospholipase L1 (2-acylglycerophosphoethanolamine, n-C14:0) (EC 3.1.1.5), encoded by 0000000.0.peg.4438 [g453].
- H2O + 1,2-ditetradecanoyl-sn-glycerol 3-phosphate → 2-tetradecanoyl-sn-glycerol 3-phosphate + tetradecanoate (n-C14:0) in the cytosol. Phospholipase A1 (phosphatidate, n-C14:0) (EC 3.1.1.32), encoded by 0000000.0.peg.1441 [g573].
- 2-tetradecanoyl-sn-glycerol 3-phosphate + H2O → Glycerol 3-phosphate + 2 H+ + tetradecanoate (n-C14:0) in the cytosol. Lysophospholipase L2 (2-acylglycerophosphotidate, n-C14:0) (EC 3.1.1.5), encoded by 0000000.0.peg.4438 [g453].
- H2O + 1,2-ditetradecanoyl-sn-glycerol 3-phosphate → 1-tetradecanoyl-sn-glycerol 3-phosphate + H+ + tetradecanoate (n-C14:0) in the cytosol. Phospholipase A2 (phosphatidate, n-C14:0) (EC 3.1.1.4), encoded by 0000000.0.peg.1441 [g573].
- 1-tetradecanoyl-sn-glycerol 3-phosphate + Myristoyl-ACP (n-C14:0ACP) → acyl carrier protein + 1,2-ditetradecanoyl-sn-glycerol 3-phosphate in the cytosol. 1-tetradecanoyl-sn-glycerol 3-phosphate O-acyltransferase (n-C14:0) (EC 2.3.1.51), encoded by 0000000.0.peg.4440 [g45].
- 1-tetradecanoyl-sn-glycerol 3-phosphate + H2O → Glycerol 3-phosphate + H+ + tetradecanoate (n-C14:0) in the cytosol. Lysophospholipase L1 (2-acylglycerophosphotidate, n-C14:0) (EC 3.1.1.5), encoded by 0000000.0.peg.4438 [g453].
- 1-octadecanoyl-sn-glycerol 3-phosphate + Stearoyl-CoA (n-C18:0CoA) → CoA + 1,2-dioctadecanoyl-sn-glycerol 3-phosphate in the cytosol. stearoyl-1-acylglycerol-3-phosphate O-acyltransferase (EC 2.3.1.51), encoded by 0000000.0.peg.4440 [g45].
- CTP + H+ + 1,2-dioctadecanoyl-sn-glycerol 3-phosphate → CDP-1,2-dioctadecanoylglycerol + Diphosphate in the cytosol. CDP-diacylglycerol synthetase (n-C18:0) (EC 2.7.7.41), encoded by 0000000.0.peg.1793 [g210].
- CDP-1,2-dioctadecanoylglycerol + L-serine → CMP + H+ + phosphatidylserine (dioctadecanoyl, n-C18:0) in the cytosol. Phosphatidylserine syntase (n-C18:0) (EC 2.7.8.8), encoded by 0000000.0.peg.3385 [g600].
- H+ + phosphatidylserine (dioctadecanoyl, n-C18:0) → CO2 + phosphatidylethanolamine (dioctadecanoyl, n-C18:0) in the cytosol. Phosphatidylserine decarboxylase (n-C18:0) (EC 4.1.1.65), encoded by 0000000.0.peg.3386 [g597].
- H2O + phosphatidylethanolamine (dioctadecanoyl, n-C18:0) → 1-Acyl-sn-glycero-3-phosphoethanolamine (n-C18:0) + H+ + octadecanoate (n-C18:0) in the cytosol. Phospholipase A2 (phosphatidylethanolamine, n-C18:0) (EC 3.1.1.4), encoded by 0000000.0.peg.1441 [g573].
- 1-Acyl-sn-glycero-3-phosphoethanolamine (n-C18:0) + H2O → sn-Glycero-3-phosphoethanolamine + H+ + octadecanoate (n-C18:0) in the cytosol. Lysophospholipase L1 (2-acylglycerophosphoethanolamine, n-C18:0) (EC 3.1.1.5), encoded by 0000000.0.peg.4438 [g453].
- 2-Acyl-sn-glycero-3-phosphoethanolamine (n-C18:0) + H+ + octadecanoate (n-C18:0) → H2O + phosphatidylethanolamine (dioctadecanoyl, n-C18:0) in the cytosol. Phospholipase A1 (phosphatidylethanolamine, n-C18:0), reversed (EC 3.1.1.32), encoded by 0000000.0.peg.1441 [g573].
- H2O + 1,2-dioctadecanoyl-sn-glycerol 3-phosphate → 2-octadecanoyl-sn-glycerol 3-phosphate + octadecanoate (n-C18:0) in the cytosol. Phospholipase A1 (phosphatidate, n-C18:0) (EC 3.1.1.32), encoded by 0000000.0.peg.1441 [g573].
- 2-octadecanoyl-sn-glycerol 3-phosphate + H2O → Glycerol 3-phosphate + 2 H+ + octadecanoate (n-C18:0) in the cytosol. Lysophospholipase L2 (2-acylglycerophosphotidate, n-C18:0) (EC 3.1.1.5), encoded by 0000000.0.peg.4438 [g453].
- H2O + 1,2-dioctadecanoyl-sn-glycerol 3-phosphate → 1-octadecanoyl-sn-glycerol 3-phosphate + H+ + octadecanoate (n-C18:0) in the cytosol. Phospholipase A2 (phosphatidate, n-C18:0) (EC 3.1.1.4), encoded by 0000000.0.peg.1441 [g573].
- 1-octadecanoyl-sn-glycerol 3-phosphate + Octadecanoyl-ACP (n-C18:0ACP) → acyl carrier protein + 1,2-dioctadecanoyl-sn-glycerol 3-phosphate in the cytosol. 1-octadecanoyl-sn-glycerol 3-phosphate O-acyltransferase (n-C18:0) (EC 2.3.1.51), encoded by 0000000.0.peg.4440 [g45].
- 1-octadecanoyl-sn-glycerol 3-phosphate + H2O → Glycerol 3-phosphate + H+ + octadecanoate (n-C18:0) in the cytosol. Lysophospholipase L1 (2-acylglycerophosphotidate, n-C18:0) (EC 3.1.1.5), encoded by 0000000.0.peg.4438 [g453].
- 1-hexadecanoyl-sn-glycerol 3-phosphate + Palmitoyl-CoA (n-C16:0CoA) → CoA + 1,2-dihexadecanoyl-sn-glycerol 3-phosphate in the cytosol. palmitoyl-1-acylglycerol-3-phosphate O-acyltransferase (EC 2.3.1.51), encoded by 0000000.0.peg.4440 [g45].
- CTP + H+ + 1,2-dihexadecanoyl-sn-glycerol 3-phosphate → CDP-1,2-dihexadecanoylglycerol + Diphosphate in the cytosol. CDP-diacylglycerol synthetase (n-C16:0) (EC 2.7.7.41), encoded by 0000000.0.peg.1793 [g210].
- CDP-1,2-dihexadecanoylglycerol + L-serine → CMP + H+ + phosphatidylserine (dihexadecanoyl, n-C16:0) in the cytosol. Phosphatidylserine syntase (n-C16:0) (EC 2.7.8.8), encoded by 0000000.0.peg.3385 [g600].
- H+ + phosphatidylserine (dihexadecanoyl, n-C16:0) → CO2 + phosphatidylethanolamine (dihexadecanoyl, n-C16:0) in the cytosol. Phosphatidylserine decarboxylase (n-C16:0) (EC 4.1.1.65), encoded by 0000000.0.peg.3386 [g597].
- H2O + phosphatidylethanolamine (dihexadecanoyl, n-C16:0) → 1-Acyl-sn-glycero-3-phosphoethanolamine (n-C16:0) + H+ + Hexadecanoate (n-C16:0) in the cytosol. Phospholipase A2 (phosphatidylethanolamine, n-C16:0) (EC 3.1.1.4), encoded by 0000000.0.peg.1441 [g573].
- 1-Acyl-sn-glycero-3-phosphoethanolamine (n-C16:0) + H2O → sn-Glycero-3-phosphoethanolamine + H+ + Hexadecanoate (n-C16:0) in the cytosol. Lysophospholipase L1 (2-acylglycerophosphoethanolamine, n-C16:0) (EC 3.1.1.5), encoded by 0000000.0.peg.4438 [g453].
- H2O + 1,2-dihexadecanoyl-sn-glycerol 3-phosphate → 2-hexadecanoyl-sn-glycerol 3-phosphate + Hexadecanoate (n-C16:0) in the cytosol. Phospholipase A1 (phosphatidate, n-C16:0) (EC 3.1.1.32), encoded by 0000000.0.peg.1441 [g573].
- 2-hexadecanoyl-sn-glycerol 3-phosphate + H2O → Glycerol 3-phosphate + 2 H+ + Hexadecanoate (n-C16:0) in the cytosol. Lysophospholipase L2 (2-acylglycerophosphotidate, n-C16:0) (EC 3.1.1.5), encoded by 0000000.0.peg.4438 [g453].
- H2O + 1,2-dihexadecanoyl-sn-glycerol 3-phosphate → 1-hexadecanoyl-sn-glycerol 3-phosphate + H+ + Hexadecanoate (n-C16:0) in the cytosol. Phospholipase A2 (phosphatidate, n-C16:0) (EC 3.1.1.4), encoded by 0000000.0.peg.1441 [g573].
- 1-hexadecanoyl-sn-glycerol 3-phosphate + Palmitoyl-ACP (n-C16:0ACP) → acyl carrier protein + 1,2-dihexadecanoyl-sn-glycerol 3-phosphate in the cytosol. 1-hexadecanoyl-sn-glycerol 3-phosphate O-acyltransferase (n-C16:0) (EC 2.3.1.51), encoded by 0000000.0.peg.4440 [g45].
- 1-hexadecanoyl-sn-glycerol 3-phosphate + H2O → Glycerol 3-phosphate + H+ + Hexadecanoate (n-C16:0) in the cytosol. Lysophospholipase L1 (2-acylglycerophosphotidate, n-C16:0) (EC 3.1.1.5), encoded by 0000000.0.peg.4438 [g453].
- 1-isotetradecanoyl-sn-glycerol 3-phosphate (12-methyl-tridecanoyl, iso-C14) + fa1coa,Iso-C14:0 CoA Isotetradecanoyl-CoA → CoA + H+ + 1,2-diisotetradecanoyl-sn-glycerol 3-phosphate (12-methyl-tridecanoyl, iso-C14) in the cytosol. isotetradecanoyl-1-acylglycerol-3-phosphate O-acyltransferase (EC 2.3.1.51), encoded by 0000000.0.peg.4440 [g45].
- CTP + H+ + 1,2-diisotetradecanoyl-sn-glycerol 3-phosphate (12-methyl-tridecanoyl, iso-C14) → CDP-1,2-diisotetradecanoylglycerol (12-methyl-tridecanoyl, iso-C14) + Diphosphate in the cytosol. isotetradecanoyl-phosphatidate cytidylyltransferase (EC 2.7.7.41), encoded by 0000000.0.peg.1793 [g210].
- CDP-1,2-diisotetradecanoylglycerol (12-methyl-tridecanoyl, iso-C14) + L-serine → CMP + H+ + Phosphatidylserine (12-methyl-tridecanoyl, iso-C14) in the cytosol. isotetradecanoyl-CDPdiacylglycerol-serine O-phosphatidyltransferase (EC 2.7.8.8), encoded by 0000000.0.peg.3385 [g600].
- H+ + Phosphatidylserine (12-methyl-tridecanoyl, iso-C14) → CO2 + Phosphatidylethanolamine (12-methyl-tridecanoyl, iso-C14) in the cytosol. isotetradecanoyl-phosphatidylserine decarboxylase (EC 4.1.1.65), encoded by 0000000.0.peg.3386 [g597].
- 1-isopentadecanoyl-sn-glycerol 3-phosphate (13-methyl-tetradecanoyl, iso-C15) + fa3coa,Iso-C15:0 CoA Isopentadecanoyl-CoA → CoA + H+ + 1,2-diisopentadecanoyl-sn-glycerol 3-phosphate (13-methyl-tetradecanoyl, iso-C15) in the cytosol. isopentadecanoyl-1-acylglycerol-3-phosphate O-acyltransferase (EC 2.3.1.51), encoded by 0000000.0.peg.4440 [g45].
- CTP + H+ + 1,2-diisopentadecanoyl-sn-glycerol 3-phosphate (13-methyl-tetradecanoyl, iso-C15) → CDP-1,2-diisopentadecanoylglycerol (13-methyl-tetradecanoyl, iso-C15) + Diphosphate in the cytosol. isopentadecanoyl-phosphatidate cytidylyltransferase (EC 2.7.7.41), encoded by 0000000.0.peg.1793 [g210].
- CDP-1,2-diisopentadecanoylglycerol (13-methyl-tetradecanoyl, iso-C15) + L-serine → CMP + H+ + Phosphatidylserine (13-methyl-tetradecanoyl, iso-C15) in the cytosol. isopentadecanoyl-CDPdiacylglycerol-serine O-phosphatidyltransferase (EC 2.7.8.8), encoded by 0000000.0.peg.3385 [g600].
- H+ + Phosphatidylserine (13-methyl-tetradecanoyl, iso-C15) → CO2 + Phosphatidylethanolamine (13-methyl-tetradecanoyl, iso-C15) in the cytosol. isopentadecanoyl-phosphatidylserine decarboxylase (EC 4.1.1.65), encoded by 0000000.0.peg.3386 [g597].
- 1-isoheptadecanoyl-sn-glycerol 3-phosphate (15-methyl-hexadecanoyl, iso-C17) + fa11coa, Iso-C17:0 CoA Isoheptadecanoyl-CoA → CoA + 1,2-diisoheptadecanoyl-sn-glycerol 3-phosphate (15-methyl-hexadecanoyl, iso-C17) in the cytosol. isoheptadecanoyl-1-acylglycerol-3-phosphate O-acyltransferase (EC 2.3.1.51), encoded by 0000000.0.peg.4440 [g45].
- CTP + H+ + 1,2-diisoheptadecanoyl-sn-glycerol 3-phosphate (15-methyl-hexadecanoyl, iso-C17) → CDP-1,2-diisoheptadecanoylglycerol (15-methyl-hexadecanoyl, iso-C17) + Diphosphate in the cytosol. isoheptadecanoyl-phosphatidate cytidylyltransferase (EC 2.7.7.41), encoded by 0000000.0.peg.1793 [g210].
- CDP-1,2-diisoheptadecanoylglycerol (15-methyl-hexadecanoyl, iso-C17) + L-serine → CMP + H+ + Phosphatidylserine (15-methyl-hexadecanoyl, iso-C17) in the cytosol. isoheptadecanoyl-CDPdiacylglycerol-serine O-phosphatidyltransferase (EC 2.7.8.8), encoded by 0000000.0.peg.3385 [g600].
- H+ + Phosphatidylserine (15-methyl-hexadecanoyl, iso-C17) → CO2 + Phosphatidylethanolamine (15-methyl-hexadecanoyl, iso-C17) in the cytosol. isoheptadecanoyl-phosphatidylserine decarboxylase (EC 4.1.1.65), encoded by 0000000.0.peg.3386 [g597].
- 1-isohexadecanoyl-sn-glycerol 3-phosphate (14-methyl-pentadecanoyl, iso-C16) + fa6coa,Iso-C16:0 CoA Isohexadecanoyl-CoA → CoA + H+ + 1,2-diisohexadecanoyl-sn-glycerol 3-phosphate (14-methyl-pentadecanoyl, iso-C16) in the cytosol. isohexadecanoyl-1-acylglycerol-3-phosphate O-acyltransferase (EC 2.3.1.51), encoded by 0000000.0.peg.4440 [g45].
- CTP + H+ + 1,2-diisohexadecanoyl-sn-glycerol 3-phosphate (14-methyl-pentadecanoyl, iso-C16) → CDP-1,2-diisohexadecanoylglycerol (14-methyl-pentadecanoyl, iso-C16) + Diphosphate in the cytosol. isohexadecanoyl-phosphatidate cytidylyltransferase (EC 2.7.7.41), encoded by 0000000.0.peg.1793 [g210].
- CDP-1,2-diisohexadecanoylglycerol (14-methyl-pentadecanoyl, iso-C16) + L-serine → CMP + H+ + Phosphatidylserine (14-methyl-pentadecanoyl, iso-C16) in the cytosol. isohexadecanoyl-CDPdiacylglycerol-serine O-phosphatidyltransferase (EC 2.7.8.8), encoded by 0000000.0.peg.3385 [g600].
- H+ + Phosphatidylserine (14-methyl-pentadecanoyl, iso-C16) → CO2 + Phosphatidylethanolamine (14-methyl-pentadecanoyl, iso-C16) in the cytosol. isohexadecanoyl-phosphatidylserine decarboxylase (EC 4.1.1.65), encoded by 0000000.0.peg.3386 [g597].
- 1-anteisopentadecanoyl-sn-glycerol 3-phosphate (12-methyl-tetradecanoyl, anteiso-C15) + fa4coa,Anteiso-C15:0 CoA Anteisopentadecanoyl-CoA → CoA + H+ + 1,2-dianteisopentadecanoyl-sn-glycerol 3-phosphate (12-methyl-tetradecanoyl, anteiso-C15) in the cytosol. anteisopentadecanoyl-1-acylglycerol-3-phosphate O-acyltransferase (EC 2.3.1.51), encoded by 0000000.0.peg.4440 [g45].
- CTP + H+ + 1,2-dianteisopentadecanoyl-sn-glycerol 3-phosphate (12-methyl-tetradecanoyl, anteiso-C15) → CDP-1,2-dianteisopentadecanoylglycerol (12-methyl-tetradecanoyl, anteiso-C15) + Diphosphate in the cytosol. anteisopentadecanoyl-phosphatidate cytidylyltransferase (EC 2.7.7.41), encoded by 0000000.0.peg.1793 [g210].
- CDP-1,2-dianteisopentadecanoylglycerol (12-methyl-tetradecanoyl, anteiso-C15) + L-serine → CMP + H+ + Phosphatidylserine (12-methyl-tetradecanoyl, anteiso-C15) in the cytosol. anteisopentadecanoyl-CDPdiacylglycerol-serine O-phosphatidyltransferase (EC 2.7.8.8), encoded by 0000000.0.peg.3385 [g600].
- H+ + Phosphatidylserine (12-methyl-tetradecanoyl, anteiso-C15) → CO2 + Phosphatidylethanolamine (12-methyl-tetradecanoyl, anteiso-C15) in the cytosol. anteisopentadecanoyl-phosphatidylserine decarboxylase (EC 4.1.1.65), encoded by 0000000.0.peg.3386 [g597].
- 1-anteisoheptadecanoyl-sn-glycerol 3-phosphate (14-methyl-hexadecanoyl, anteiso-C17) + fa12coa,Anteiso-C17:0 CoA Anteisoheptadecanoyl-CoA → CoA + 1,2-dianteisoheptadecanoyl-sn-glycerol 3-phosphate (14-methyl-hexadecanoyl, anteiso-C17) in the cytosol. anteisoheptadecanoyl-1-acylglycerol-3-phosphate O-acyltransferase (EC 2.3.1.51), encoded by 0000000.0.peg.4440 [g45].
- CTP + H+ + 1,2-dianteisoheptadecanoyl-sn-glycerol 3-phosphate (14-methyl-hexadecanoyl, anteiso-C17) → CDP-1,2-dianteisoheptadecanoylglycerol (14-methyl-hexadecanoyl, anteiso-C17) + Diphosphate in the cytosol. anteisoheptadecanoyl-phosphatidate cytidylyltransferase (EC 2.7.7.41), encoded by 0000000.0.peg.1793 [g210].
- CDP-1,2-dianteisoheptadecanoylglycerol (14-methyl-hexadecanoyl, anteiso-C17) + L-serine → CMP + H+ + Phosphatidylserine (14-methyl-hexadecanoyl, anteiso-C17) in the cytosol. anteisoheptadecanoyl-CDPdiacylglycerol-serine O-phosphatidyltransferase (EC 2.7.8.8), encoded by 0000000.0.peg.3385 [g600].
- H+ + Phosphatidylserine (14-methyl-hexadecanoyl, anteiso-C17) → CO2 + Phosphatidylethanolamine (14-methyl-hexadecanoyl, anteiso-C17) in the cytosol. anteisoheptadecanoyl-phosphatidylserine decarboxylase (EC 4.1.1.65), encoded by 0000000.0.peg.3386 [g597].
- 2 Phosphatidylglycerol (ditetradecanoyl, n-C14:0) ⇌ cardiolipin (tetratetradecanoyl, n-C14:0) + Glycerol in the cytosol. myristoyl-cardiolipin synthase (EC 2.7.8.-), encoded by 0000000.0.peg.3306 [g181].
- 2 Phosphatidylglycerol (dihexadecanoyl, n-C16:0) ⇌ cardiolipin (tetrahexadecanoyl, n-C16:0) + Glycerol in the cytosol. palmitoyl-cardiolipin synthase (EC 2.7.8.-), encoded by 0000000.0.peg.3306 [g181].
- 2 Phosphatidylglycerol (dioctadecanoyl, n-C18:0) ⇌ cardiolipin (tetraoctadecanoyl, n-C18:0) + Glycerol in the cytosol. stearoyl-cardiolipin synthase (EC 2.7.8.-), encoded by 0000000.0.peg.3306 [g181].
- 2 Phosphatidylglycerol (12-methyl-tetradecanoyl, anteiso-C15) ⇌ cardiolipin (12-methyl-tetradecanoyl, anteiso-C15) + Glycerol in the cytosol. anteisopentadecanoyl-cardiolipin synthase (EC 2.7.8.-), encoded by 0000000.0.peg.3306 [g181].
- 2 Phosphatidylglycerol (14-methyl-hexadecanoyl, anteiso-C17) ⇌ cardiolipin (14-methyl-hexadecanoyl, anteiso-C17) + Glycerol in the cytosol. anteisoheptadecanoyl-cardiolipin synthase (EC 2.7.8.-), encoded by 0000000.0.peg.3306 [g181].
- 2 Phosphatidylglycerol (12-methyltridecanoyl, iso-C14) ⇌ cardiolipin (12-methyl-tridecanoyl, iso-C14) + Glycerol in the cytosol. isotetradecanoyl-cardiolipin synthase (EC 2.7.8.-), encoded by 0000000.0.peg.3306 [g181].
- 2 Phosphatidylglycerol (13-methyltetradecanoyl, iso-C15) ⇌ cardiolipin (13-methyl-tetradecanoyl, iso-C15) + Glycerol in the cytosol. isopentadecanoyl-cardiolipin synthase (EC 2.7.8.-), encoded by 0000000.0.peg.3306 [g181].
- 2 Phosphatidylglycerol (14-methylpentadecanoyl, iso-C16) ⇌ cardiolipin (14-methyl-pentadecanoyl, iso-C16) + Glycerol in the cytosol. isohexadecanoyl-cardiolipin synthase (EC 2.7.8.-), encoded by 0000000.0.peg.3306 [g181].
- 2 Phosphatidylglycerol (15-methyl-hexadecanoyl, iso-C17) ⇌ cardiolipin (15-methyl-hexadecanoyl, iso-C17) + Glycerol in the cytosol. isoheptadecanoyl-cardiolipin synthase (EC 2.7.8.-), encoded by 0000000.0.peg.3306 [g181].
- 1,2-Diacyl-sn-glycerol (didodecanoyl, n-C12:0) + ATP → ADP + H+ + 1,2-didodecanoyl-sn-glycerol 3-phosphate in the cytosol. diacylglycerol kinase (n-C12:0) (EC 2.7.1.107), encoded by 0000000.0.peg.1899 [g206].
- CTP + H+ + 1,2-didodecanoyl-sn-glycerol 3-phosphate → CDP-1,2-didodecanoylglycerol + Diphosphate in the cytosol. CDP-diacylglycerol synthetase (n-C12:0) (EC 2.7.7.41), encoded by 0000000.0.peg.1793 [g210].
- CDP-1,2-didodecanoylglycerol + L-serine → CMP + H+ + phosphatidylserine (didodecanoyl, n-C12:0) in the cytosol. Phosphatidylserine syntase (n-C12:0) (EC 2.7.8.8), encoded by 0000000.0.peg.3385 [g600].
- H+ + phosphatidylserine (didodecanoyl, n-C12:0) → CO2 + phosphatidylethanolamine (didodecanoyl, n-C12:0) in the cytosol. Phosphatidylserine decarboxylase (n-C12:0) (EC 4.1.1.65), encoded by 0000000.0.peg.3386 [g597].